One subsystem of GintestinalisAssemblageAWB (maureencarey/paradigm), a genome-scale metabolic model of an organism or community that the file does not name: 4 reactions and 3 genes.
The model file names no subsystems; reactions are grouped by the subsystem or pathway that their identifiers have in BiGG, VMH, KEGG or MetaCyc, so a group may be only a fragment of its pathway.

1. UDP N acetylglucosamine diphosphorylase, EC 2.7.7.23
   N-Acetyl-D-glucosamine 1-phosphate + H+ + UTP => Diphosphate + UDP-N-acetyl-D-galactosamine  (cytosol)
   Genes: GL50803_16217-t26_1-p1

2. Glutamate synthase (NADPH), EC 1.4.1.13
   2-Oxoglutarate + L-Glutamine + H+ + NADPH => 2 L-Glutamate + NADP+  (cytosol)
   Genes: GL50803_7195-t26_1-p1

3. Glutamate dehydrogenase (NADP), EC 1.4.1.13, 1.4.1.4, 1.4.1.3
   L-Glutamate + H2O + NADP+ => 2-Oxoglutarate + H+ + NADPH + Ammonium  (cytosol)
   Genes: GL50803_21942-t26_1-p1

4. GLUS F420
   2-Oxoglutarate + Coenzyme ferredoxin 420-2 (reduced) + L-Glutamine => Coenzyme ferredoxin 420-2 (oxidized) + 2 L-Glutamate  (cytosol)
   Genes: GL50803_7195-t26_1-p1

Subsystem: Glutamate metabolism